A KEGG organism pathway
Organism: Synechococcus sp. WH 8103 (Prokaryotes > Bacteria > Cyanobacteriota > Synechococcus)
Projected from a reference pathway through KEGG orthologs, so not all of it need apply to this organism.

Reaction sequence 1 (genes listed for only part of it):
1) Chorismate <=> Isochorismate (R01717, EC 5.4.4.2). Catalysed by menaquinone-specific isochorismate synthase: SynWH8103_02651.
2) Isochorismate => 2-Succinyl-5-enolpyruvyl-6-hydroxy-3-cyclohexene-1-carboxylate. Isochorismate + 2-Oxoglutarate <=> 2-Succinyl-5-enolpyruvyl-6-hydroxy-3-cyclohexene-1-carboxylate + CO2 (R08165, EC 2.2.1.9). Catalysed by 2-succinyl-5-enolpyruvyl-6-hydroxy-3-cyclohexene-1-carboxylate synthase: menD (SynWH8103_01128).
3) 2-Succinyl-5-enolpyruvyl-6-hydroxy-3-cyclohexene-1-carboxylate => (1R,6R)-6-Hydroxy-2-succinylcyclohexa-2,4-diene-1-carboxylate. Reaction R08166. No gene is listed for this step.
4) (1R,6R)-6-Hydroxy-2-succinylcyclohexa-2,4-diene-1-carboxylate => 2-Succinylbenzoate. 2-Succinylbenzoate + H2O <=> (1R,6R)-6-Hydroxy-2-succinylcyclohexa-2,4-diene-1-carboxylate (R04031, EC 4.2.1.113). Catalysed by o-succinylbenzoate synthase: SynWH8103_02648.
5) 2-Succinylbenzoate => 2-Succinylbenzoyl-CoA. ATP + 2-Succinylbenzoate + CoA <=> AMP + Diphosphate + 2-Succinylbenzoyl-CoA (R04030, EC 6.2.1.26). Catalysed by o-succinylbenzoate---CoA ligase: menE (SynWH8103_02647).
6) 2-Succinylbenzoyl-CoA <=> 1,4-Dihydroxy-2-naphthoyl-CoA. 2-Succinylbenzoyl-CoA <=> 1,4-Dihydroxy-2-naphthoyl-CoA + H2O (R07263, EC 4.1.3.36). Catalysed by naphthoate synthase: menB (SynWH8103_01129).
7) 1,4-Dihydroxy-2-naphthoyl-CoA => 1,4-Dihydroxy-2-naphthoate. 1,4-Dihydroxy-2-naphthoyl-CoA + H2O <=> 1,4-Dihydroxy-2-naphthoate + CoA (R07262, EC 3.1.2.28). Catalysed by 1,4-dihydroxy-2-naphthoyl-CoA hydrolase: SynWH8103_02641.
8) 1,4-Dihydroxy-2-naphthoate => 2-Carboxy-1,4-naphthoquinone. Reaction R12254. No gene is listed for this step.
9) 2-Carboxy-1,4-naphthoquinone + Phytyl diphosphate => 2-Phytyl-1,4-naphthoquinone. Phytyl diphosphate + 2-Carboxy-1,4-naphthoquinone <=> 2-Phytyl-1,4-naphthoquinone + Diphosphate + CO2 (R12255, EC 2.5.1.130). Catalysed by 2-carboxy-1,4-naphthoquinone phytyltransferase: menA (SynWH8103_02649).
10) 2-Phytyl-1,4-naphthoquinone => Demethylphylloquinol. 2-Phytyl-1,4-naphthoquinone + NADPH + H+ <=> Demethylphylloquinol + NADP+ (R11061, EC 1.6.5.12). Catalysed by demethylphylloquinone reductase: SynWH8103_02483.
11) Demethylphylloquinol => Phylloquinol. Demethylphylloquinol + S-Adenosyl-L-methionine <=> Phylloquinol + S-Adenosyl-L-homocysteine (R04994, EC 2.1.1.329). Catalysed by demethylphylloquinol methyltransferase: MENG (SynWH8103_01905).

Further reactions:
* 2-Methyl-6-phytylquinol => 2,3-Dimethyl-5-phytylquinol. 2-Methyl-6-phytylquinol + S-Adenosyl-L-methionine <=> 2,3-Dimethyl-5-phytylquinol + S-Adenosyl-L-homocysteine (R07501, EC 2.1.1.295). Catalysed by MPBQ/MSBQ methyltransferase: SynWH8103_02461.
* 6-Geranylgeranyl-2-methylbenzene-1,4-diol => 6-Geranylgeranyl-2,3-dimethylbenzene-1,4-diol. S-Adenosyl-L-methionine + 6-Geranylgeranyl-2-methylbenzene-1,4-diol <=> S-Adenosyl-L-homocysteine + 6-Geranylgeranyl-2,3-dimethylbenzene-1,4-diol (R10710, EC 2.1.1.295). Catalysed by MPBQ/MSBQ methyltransferase: SynWH8103_02461.
* 4-Hydroxybenzoate + all-trans-Polyprenyl diphosphate => 4-Hydroxy-3-polyprenylbenzoate. all-trans-Polyprenyl diphosphate + 4-Hydroxybenzoate <=> 4-Hydroxy-3-polyprenylbenzoate + Diphosphate (R05000, EC 2.5.1.39). Catalysed by 4-hydroxybenzoate polyprenyltransferase: SynWH8103_02103.
* Chorismate <=> 4-Hydroxybenzoate. 4-Hydroxybenzoate + Pyruvate <=> Chorismate (R01302, EC 4.1.3.40). Catalysed by chorismate lyase: SynWH8103_02743.
* 4-Hydroxy-3-polyprenylbenzoate => 2-Polyprenylphenol. 2-Polyprenylphenol + CO2 <=> 4-Hydroxy-3-polyprenylbenzoate (R04985, EC 4.1.1.98). Catalysed by 4-hydroxy-3-polyprenylbenzoate decarboxylase: ubiD (SynWH8103_01137); flavin prenyltransferase: ubiX (SynWH8103_01335).
* 2-Polyprenyl-6-methoxyphenol => 2-Methoxy-6-all-trans-polyprenyl-1,4-benzoquinol. 2-Polyprenyl-6-methoxyphenol + Oxygen <=> 2-Methoxy-6-all-trans-polyprenyl-1,4-benzoquinol + H2O (R12658, EC 1.14.13.-). Catalysed by 2-octaprenyl-6-methoxyphenol hydroxylase: ubiH (SynWH8103_00928).
* 2-Methyl-6-solanyl-1,4-benzoquinol => Plastoquinol-9. S-Adenosyl-L-methionine + 2-Methyl-6-solanyl-1,4-benzoquinol <=> S-Adenosyl-L-homocysteine + Plastoquinol-9 (R10709, EC 2.1.1.295). Catalysed by MPBQ/MSBQ methyltransferase: SynWH8103_02461.
* 2-Polyprenyl-6-methoxyphenol + Oxygen <=> 2-Polyprenyl-6-methoxy-1,4-benzoquinone + H2O (R08773, EC 1.14.13.-). Catalysed by 2-octaprenyl-6-methoxyphenol hydroxylase: ubiH.

Compounds on the reference map, across all species:
L-Tyrosine; 4-Hydroxybenzoate; p-Coumaroyl-CoA; Chorismate; Geranyl diphosphate; Geranylgeranyl diphosphate; Ubiquinol; trans-Cinnamate; Homogentisate; 4-Coumarate; Menaquinone; Isochorismate; 3-(4-Hydroxyphenyl)pyruvate; Phylloquinone; alpha-Tocopherol; gamma-Tocopherol; 2-Succinylbenzoate; 4-Hydroxybenzoyl-CoA; 2-Succinylbenzoyl-CoA; Phylloquinol; 1,4-Dihydroxy-2-naphthoate; (R)-3-(4-Hydroxyphenyl)lactate; 4-(beta-D-Glucosyloxy)benzoate; all-trans-Nonaprenyl diphosphate; Phytyl diphosphate; 2-Polyprenylphenol; (1R,6R)-6-Hydroxy-2-succinylcyclohexa-2,4-diene-1-carboxylate; Menaquinol; all-trans-Polyprenyl diphosphate; 4-Hydroxy-3-polyprenylbenzoate; Vitamin K1 epoxide; Spirodilactone; Geranylhydroquinone; 2-Phytyl-1,4-naphthoquinone; delta-Tocopherol; beta-Tocopherol; alpha-Tocotrienol; beta-Tocotrienol; gamma-Tocotrienol; delta-Tocotrienol; 1,4-Dihydroxy-2-naphthoyl-CoA; 2-Methyl-6-phytylquinol; 2,3-Dimethyl-5-phytylquinol; 2-Succinyl-5-enolpyruvyl-6-hydroxy-3-cyclohexene-1-carboxylate; Plastoquinol-9; Futalosine; Dehypoxanthine futalosine; Cyclic dehypoxanthine futalosine; 1,4-Dihydroxy-6-naphthoate; Shikonin; 2-Polyprenyl-6-hydroxyphenol; 2-Polyprenyl-6-methoxyphenol; 3,4-Dihydroxy-5-polyprenylbenzoate; 3-Methoxy-4-hydroxy-5-polyprenylbenzoate; 2-Methyl-6-solanyl-1,4-benzoquinol; Geranyl-hydroxybenzoate; 3''-Hydroxy-geranylhydroquinone; Deoxyshikonin; Dihydroechinofuran; Dihydroshikonofuran; Demethylmenaquinol; 2-Methoxy-6-all-trans-polyprenyl-1,4-benzoquinol; 5-Methoxy-2-methyl-3-(all-trans-polyprenyl)benzene-1,4-diol; 2,3-Epoxymenaquinone; 6-Geranylgeranyl-2-methylbenzene-1,4-diol; 6-Geranylgeranyl-2,3-dimethylbenzene-1,4-diol; 3-[(1-Carboxyvinyl)oxy]benzoate; 6-Amino-6-deoxyfutalosine; Demethylphylloquinol; 3-Demethylubiquinol; 2-Carboxy-1,4-naphthoquinone

The pathway described above: Ubiquinone and other terpenoid-quinone biosynthesis - Synechococcus sp. WH 8103
KEGG pathway synw00130
Class: Metabolism > Metabolism of cofactors and vitamins

Ubiquinone (UQ), also called coenzyme Q, and plastoquinone (PQ) are electron carriers in oxidative phosphorylation and photosynthesis, respectively. The quinoid nucleus of ubiquinone is derived from the shikimate pathway; 4-hydroxybenzoate is directly formed from chorismate in bacteria, while it can be formed from either chorismate or tyrosine in yeast. The following biosynthesis of terpenoid moiety involves reactions of prenylation, decarboxylation, and three hydroxylations alternating with three methylations. The order of these reactions are somewhat different between bacteria and yeast. Phylloquinone (vitamin K1), menaquinone (vitamin K2), and tocopherol (vitamin E) are fat-soluble vitamins. Phylloquinone is a compound present in all photosynthetic plants serving as a cofactor for photosystem I-mediated electron transport. Menaquinone is an obligatory component of the electron-transfer pathway in bacteria.

Related pathways:
* Oxidative phosphorylation; Phenylalanine, tyrosine and tryptophan biosynthesis; Terpenoid backbone biosynthesis
